Exchange in an organism or community that the file does not name
Subsystem of iNRG857_1313 (pascalaldo/bigg_models_data), a genome-scale metabolic model of an organism or community that the file does not name. It holds 52 reactions and 3 genes.

reaction | equation | compartment | EC | gene rule | PMID
SLCYSS: O-acetyl-L-serine sulfhydrylase | O-Acetyl-L-serine + Thiosulfate -> S-Sulfo-L-cysteine + Acetate | cytosol | 2.5.1.47 | NRG857_12135 | -
GSHPO: glutathione peroxidase | 2 Reduced glutathione + Hydrogen peroxide -> 2 H2O + Oxidized glutathione | cytosol | - | NRG857_08570 | -
AGMPTRCtpp: agmatine/putrescine antiporter (periplasm) | Putrescine [cytosol] + Agmatine [periplasm] <-> Putrescine [periplasm] + Agmatine [cytosol] | several | - | NRG857_02590 | -
EX_fe(e): fe[e] Exchange | Iron -> fe_e | extracellular space | - | - | -
Boundary reactions, extracellular space, leaves the system: 4-Hydroxyphenylacetate; 4-Aminobenzoate; cis-Aconitate; Ferrioxamine-B; tricarballylate; Trithionate; 4-Hydroxy-L-threonine; Ferrioxamine-E-fe; Ferrioxamine-E; Phosphoenolpyruvate; 2-3-dihydroxybenzoylserine trimer; Tetrathionate; Salmochelin-S4; D-Tagatose; Oxaloacetate; Salmochelin-S2-Fe-III; L-Cystine; 2-3-dihydroxybenzoylserine trimer-Fe-III; 2-Deoxy-D-ribose; Ferrioxamine-B-fe; Salmochelin-S4-Fe-III; D-Glycerate-2-phosphate; Formamide; Membrane LPS mixture; Salmochelin-SX; 2-Aminoethylphosphonate; Isocitrate; O-antigen-x20-core-oligosaccharide-lipid-A; Salmochelin-S2; N-Ribosylnicotinamide; Aminoimidazole-riboside; 1-deoxy-D-xylulose; 3-Phospho-D-glycerate; Undecaprenyl diphosphate galactose-rhamnose-mannose-abequose; Ferrioxamine-G-fe; Undecaprenyl diphosphate galactose-rhamnose-mannose-abequose-acetyl; L-gulonate; residual-atoms-of-reaction-DMBZIDSYN; Ferrioxamine-G; Diacetyl; (R,R)-2,3-Butanediol; Ribitol; cellobiose; Benzoate; 1,3-Propanediol; D-Arabitol; KO-KDO-LIPID A.
Boundary reactions, extracellular space, closed by default: Chitobiose.

Genes: NRG857_12135, NRG857_08570, NRG857_02590